One subsystem of SRR9219897.asm1 (Gibbons-Lab/2021_microbiome_course_data), a genome-scale metabolic model of an organism or community that the file does not name: 20 reactions and 10 genes.
The model file names no subsystems; reactions are grouped by the subsystem or pathway that their identifiers have in BiGG, VMH, KEGG or MetaCyc, so a group may be only a fragment of its pathway.

- 2 Isobutyryl-CoA + O2 => 2 2-Methylprop-2-enoyl-CoA + 2 H2O in the cytosol. Acyl CoA dehydrogenase  isobutyryl CoA (EC 1.3.99.2), no gene assigned. MetaNetX MNXR95362.
- 3-Hydroxy-2-methylpropanoate + NAD+ => H+ + (S)-Methylmalonate semialdehyde + NADH in the cytosol. 3-hydroxyisobutyrate dehydrogenase (EC 1.1.1.35), encoded by k141_623_50. MetaNetX MNXR100633.
- 2 methylbutyraldehyde + NADH <=> H+ + Isobutanol + NAD+ in the cytosol. IBHH, encoded by k141_430_11.
- 2-Oxoglutarate + L-Isoleucine <=> (S)-3-Methyl-2-oxopentanoate + L-Glutamate in the cytosol. Isoleucine transaminase (EC 2.6.1.42), encoded by k141_179_4 or k141_339_8 or k141_461_1. Rhea 24801, 24802; KEGG R02199; MetaNetX MNXR96228.
- 2-Oxoglutarate + L-Leucine <=> 4-Methyl-2-oxopentanoate + L-Glutamate in the cytosol. Leucine transaminase (EC 2.6.1.42, 2.6.1.6, 2.6.1.67), encoded by k141_179_4 or k141_339_8 or k141_461_1. Rhea 18321, 18322; KEGG R01090; MetaNetX MNXR96229.
- 2-Oxoglutarate + L-Valine <=> 3-Methyl-2-oxobutanoate + L-Glutamate in the cytosol. Valine transaminase (EC 2.6.1.42, 2.6.1.6), encoded by k141_179_4 or k141_241_34 or k141_339_8. Rhea 24813, 24814; KEGG R01214; MetaNetX MNXR96230.
- 3-Methyl-2-oxobutanoate + L-Alanine <=> Pyruvate + L-Valine in the cytosol. Valine-pyruvate aminotransferase (EC 2.6.1.66), encoded by k141_1359_15. Rhea 22912, 22913; KEGG R01215; MetaNetX MNXR105217.
- 2-Oxobutanoate + H+ + Pyruvate => (S)-2-Aceto-2-hydroxybutanoate + CO2 in the cytosol. 2-aceto-2-hydroxybutanoate synthase (EC 2.2.1.6), encoded by k141_1356_9 or k141_848_7. Rhea 27654, 27655; KEGG R08648; MetaNetX MNXR95260.
- (S)-2-Aceto-2-hydroxybutanoate + H+ + NADPH <=> (R)-2,3-Dihydroxy-3-methylpentanoate + NADP+ in the cytosol. Ketol-acid reductoisomerase (2-Acetolactate) (EC 1.1.1.86), no gene assigned. Rhea 13493, 13494; MetaNetX MNXR100902.
- (R)-2,3-Dihydroxy-3-methylpentanoate => (S)-3-Methyl-2-oxopentanoate + H2O in the cytosol. Dihydroxy-acid dehydratase (2,3-dihydroxy-3-methylpentanoate) (EC 4.2.1.9), no gene assigned. Rhea 27694, 27695; KEGG R05070; MetaNetX MNXR97359.
- H+ + 2 Pyruvate => (S)-2-Acetolactate + CO2 in the cytosol. Acetolactate synthase (EC 2.2.1.6), encoded by k141_1356_9 or k141_848_7. Rhea 25249, 25250; KEGG R00226; MetaNetX MNXR95271.
- 3-Methyl-2-oxobutanoate + Acetyl-CoA + H2O => 3-Carboxy-3-hydroxy-4-methylpentanoate + CoA + H+ in the cytosol. 2-isopropylmalate synthase (EC 2.3.3.13), no gene assigned. Rhea 21524, 21525; KEGG R01213; MetaNetX MNXR100879.
- 2-Isopropylmaleate + H2O <=> 3-Carboxy-3-hydroxy-4-methylpentanoate in the cytosol. 2-isopropylmalate hydratase (EC 4.2.1.33), no gene assigned. Rhea 16293, 16294; KEGG R03968; MetaNetX MNXR100826.
- 2-Methyl-3-oxopropanoate + CoA + NAD+ => CO2 + NADH + Propanoyl-CoA in the cytosol. Methylmalonate semialdehyde dehydrogenase (EC 1.2.1.27), no gene assigned. KEGG R00922; MetaNetX MNXR101662.
- L-Threonine => 2-Oxobutanoate + Ammonium in the cytosol. L-threonine deaminase (EC 4.3.1.19), encoded by k141_1356_9 or k141_1359_57. Rhea 22108, 22109; KEGG R00996; MetaNetX MNXR104714.
- 2-Oxobutanoate + Hydroxy ethyl Thiamin diphosphate => (S)-2-Aceto-2-hydroxybutanoate + Thiamine diphosphate in the cytosol. Isoleucine biosynthesi step i, encoded by k141_1356_9. MetaNetX MNXR105294.
- (R)-2,3-Dihydroxy-3-methylbutanoate => 3-Methyl-2-oxobutanoate + H2O in the cytosol. Dihydroxy-acid dehydratase (2,3-dihydroxy-3-methylbutanoate) (EC 4.2.1.9), no gene assigned. Rhea 24809, 24810; KEGG R04441; MetaNetX MNXR97358.
- 3-Carboxy-2-hydroxy-4-methylpentanoate + NAD+ => 3-Carboxy-4-methyl-2-oxopentanoate + H+ + NADH in the cytosol. 3-isopropylmalate dehydrogenase (EC 1.1.1.85), no gene assigned. Rhea 10892, 10893; KEGG R04426; MetaNetX MNXR100878.
- 3-Carboxy-4-methyl-2-oxopentanoate + H+ => 4-Methyl-2-oxopentanoate + CO2 in the cytosol. 2-Oxo-4-methyl-3-carboxypentanoate decarboxylation (EC 1.1.1.85), no gene assigned. Rhea 25078, 25079; KEGG R01652; MetaNetX MNXR102180.
- 3-Carboxy-2-hydroxy-4-methylpentanoate <=> 2-Isopropylmaleate + H2O in the cytosol. 3-isopropylmalate dehydratase (EC 4.2.1.33), no gene assigned. Rhea 10676, 10677; KEGG R04001; MetaNetX MNXR100827.

Subsystem: Valine, leucine, and isoleucine metabolism